Vitamin B12 metabolism in Staphylococcus epidermidis NIHLM049
Subsystem of AGORA2 Staphylococcus epidermidis NIHLM049, a genome-scale metabolic model of Staphylococcus epidermidis NIHLM049, version 2.01. It holds 11 reactions and 7 genes.

reaction | equation | compartment | EC | gene rule | PMID
CBIAT: Cobinamide adenyltransferase | ATP + Cobinamide + H+ <-> Adenosyl cobinamide + triphosphate(5-) | cytosol | 2.5.1.17 | - | -
ADOCBIK: Adenosyl cobinamide kinase | Adenosyl cobinamide + ATP -> Adenosyl cobinamide phosphate + ADP + H+ | cytosol | 2.7.1.156 | EQW00_RS03080 or HMPREF9987_RS02325 | -
ACBIPGT: Adenosyl cobinamide phosphate guanyltransferase | Adenosyl cobinamide phosphate + GTP + H+ -> Adenosine-GDP-cobinamide + Diphosphate | cytosol | 2.7.1.156 | - | -
ADOCBLS: Adenosylcobalamin 5-phosphate synthase | Adenosine-GDP-cobinamide + N1-(alpha-D-ribosyl)-5,6-dimethylbenzimidazole -> Adenosylcobalamin + GMP + H+ | cytosol | 3.1.3.73 | - | -
ADOCBIK2: Adenosyl cobinamide kinase (GTP) | Adenosyl cobinamide + GTP -> Adenosyl cobinamide phosphate + GDP + H+ | cytosol | 2.7.1.156 | EQW00_RS03080 or HMPREF9987_RS02325 | -
CPPPGO2: Oxygen Independent coproporphyrinogen-III oxidase | 2 S-Adenosyl-L-methionine + Coproporphyrinogen III -> 2 CO2 + 2 5-Deoxyadenosine + 2 L-methionine + Protoporphyrinogen IX | cytosol | 1.3.99.22 | - | -
RZ5PP: alpha-ribazole 5-phosphate phosphatase | N1-(5-Phospho-alpha-D-ribosyl)-5,6-dimethylbenzimidazole + H2O -> phosphate + N1-(alpha-D-ribosyl)-5,6-dimethylbenzimidazole | cytosol | 3.1.3.- | - | -
UPP3MT3: S adenosyl L methionine uroporphyrinogen III C methyltransferase | S-Adenosyl-L-methionine + Uroporphyrinogen III <-> S-Adenosyl-L-homocysteine + H+ + Precorrin 1 | cytosol | - | HMPREF9987_RS02050 or HMPREF9987_RS01140 | -
P1CM: S adenosyl L methionine precorrin 1 C methyltransferase | S-Adenosyl-L-methionine + Precorrin 1 <-> S-Adenosyl-L-homocysteine + dihydrosirohydrochlorin | cytosol | - | HMPREF9987_RS01140 or HMPREF9987_RS02050 | -
SHCHD2: sirohydrochlorin dehydrogenase (NAD) | dihydrosirohydrochlorin + NAD+ -> H+ + NADH + sirohydrochlorin | cytosol | 1.3.1.76, 2.1.1.107 | 979207.3.1923_2.peg or 979207.3.2112_1.peg or 979207.3.2113_2.peg | -
SHCHF: sirohydrochlorin ferrochelatase | Fe2+ + sirohydrochlorin -> 3 H+ + Siroheme | cytosol | 2.1.1.107, 1.3.1.76, 4.99.1.4 | - | -